. (ModelSEED/MicrobiomeNotebooks): Glycerolipid metabolism
Organism: Anaerostipes caccae L1-92
6 reactions and 33 genes.
The model file names no subsystems; reactions are grouped by the subsystem or pathway that their identifiers have in BiGG, VMH, KEGG or MetaCyc, so a group may be only a fragment of its pathway.

reaction | equation | compartment | EC | gene rule | PMID
glycerol:NAD+ 2-oxidoreductase | NAD + Glycerol <-> NADH + H+ + Glycerone | cytosol | 1.1.1.6 | KCEMEB_00895 or KCEMEB_02040 or KCEMEB_03955 | -
ATP:glycerone phosphotransferase | ATP + Glycerone -> ADP + H+ + Glycerone-phosphate | cytosol | 2.7.1.29 | KCEMEB_15030 or KCEMEB_15225 or KCEMEB_15895 or KCEMEB_02295 or KCEMEB_15025 or KCEMEB_15230 or KCEMEB_15905 | -
ATP:glycerol 3-phosphotransferase | ATP + Glycerol -> ADP + H+ + Glycerol-3-phosphate | cytosol | 2.7.1.30 | KCEMEB_03250 | -
Glycerol:NAD+ oxidoreductase | NAD + Glycerol <-> NADH + H+ + D-Glyceraldehyde | cytosol | 1.1.1.-, 1.1.1.1, 1.1.1.21 | KCEMEB_00560 or KCEMEB_00760 or KCEMEB_01065 or KCEMEB_01940 or KCEMEB_01945 or KCEMEB_01970 or KCEMEB_03320 or KCEMEB_03445 or KCEMEB_03575 or KCEMEB_05835 or KCEMEB_06785 or KCEMEB_08510 or KCEMEB_09025 or KCEMEB_09540 or KCEMEB_10605 or KCEMEB_10630 or KCEMEB_12100 or KCEMEB_13480 or KCEMEB_14270 or KCEMEB_16965 | -
D-Glyceraldehyde:NAD+ oxidoreductase | H2O + NAD + D-Glyceraldehyde -> NADH + 2 H+ + Glycerate | cytosol | 1.2.1.3 | KCEMEB_08895 or KCEMEB_09260 | -
propane-1,3-diol:NAD+ 1-oxidoreductase | NAD + 1,3-Propanediol <-> NADH + H+ + 3-Hydroxypropanal | cytosol | 1.1.1.202 | KCEMEB_10605 | -